glycaerobicNH4 (SBRG/MetPath): Glycine and Serine Metabolism
Organism: Escherichia coli str. K-12 substr. MG1655
14 reactions and 15 genes.

1. D-serine dehydrogenase
   Nicotinamide adenine dinucleotide phosphate + D-Serine <-> 2-Aminomalonate semialdehyde + H+ + Nicotinamide adenine dinucleotide phosphate - reduced  (cytosol)
   Genes: ydfG

2. L-serine dehydrogenase, EC 1.1.1.276
   Nicotinamide adenine dinucleotide phosphate + L-Serine <-> 2-Aminomalonate semialdehyde + H+ + Nicotinamide adenine dinucleotide phosphate - reduced  (cytosol)
   Genes: ydfG

3. Glycerate kinase, EC 2.7.1.165, 2.7.1.31
   ATP + (R)-Glycerate -> D-Glycerate 2-phosphate + ADP + H+  (cytosol)
   Genes: garK

4. N-methyltryptophan oxidase, EC 1.5.3.2
   N-Methyltryptophan + H2O + O2 -> Formaldehyde + Hydrogen peroxide + L-Tryptophan  (cytosol)
   Genes: solA

5. Phosphoglycerate dehydrogenase, EC 1.1.1.95
   3-Phospho-D-glycerate + Nicotinamide adenine dinucleotide -> 3-Phosphohydroxypyruvate + H+ + Nicotinamide adenine dinucleotide - reduced  (cytosol)
   Genes: serA

6. Phosphoserine transaminase, EC 2.6.1.52
   3-Phosphohydroxypyruvate + L-Glutamate -> 2-Oxoglutarate + O-Phospho-L-serine  (cytosol)
   Genes: serC

7. Phosphoserine phosphatase (L-serine), EC 3.1.3.3
   H2O + O-Phospho-L-serine -> Phosphate + L-Serine  (cytosol)
   Genes: serB

8. Glycine hydroxymethyltransferase, reversible, EC 2.1.2.1
   L-Serine + 5,6,7,8-Tetrahydrofolate <-> Glycine + H2O + 5,10-Methylenetetrahydrofolate  (cytosol)
   Genes: glyA

9. Glycine C-acetyltransferase, EC 2.3.1.29, 2.3.1.37
   Acetyl-CoA + Glycine <-> L-2-Amino-3-oxobutanoate + Coenzyme A  (cytosol)
   Genes: kbl

10. L-serine deaminase, EC 4.3.1.15, 4.3.1.17, 4.3.1.19
   L-Serine -> Ammonium + Pyruvate  (cytosol)
   Genes: tdcG or sdaA or sdaB or tnaA

11. Phospho-L-serine phosphatase (periplasmic), EC 3.1.3.3
   H2O + O-Phospho-L-serine -> Phosphate + L-Serine  (periplasm)
   Genes: aphA

12. Sarcosine oxidase, EC 1.5.3.1
   H2O + O2 + Sarcosine -> Formaldehyde + Glycine + Hydrogen peroxide  (cytosol)
   Genes: solA

13. D-serine deaminase, EC 4.3.1.18
   D-Serine -> Ammonium + Pyruvate  (cytosol)
   Genes: dsdA

14. L-threonine dehydrogenase, EC 1.1.1.103
   Nicotinamide adenine dinucleotide + L-Threonine -> L-2-Amino-3-oxobutanoate + H+ + Nicotinamide adenine dinucleotide - reduced  (cytosol)
   Genes: tdh

Genes: ydfG, glyA, kbl, garK, solA, serA, serC, serB, aphA, dsdA, tdcG, sdaA, sdaB, tnaA, tdh